Path2Models BMID000000141527: Methane metabolism
Organism: Clostridiales genomosp. BVAB3 (strain UPII9-5)
10 reactions and 12 genes.
The model assigns no subsystems; reactions are grouped by the KEGG pathway of their KEGG reaction, so a group may be only a fragment of its pathway. Arrows are two-way because the pipeline did not curate directions.

1. D-fructose-1,6-bisphosphate D-glyceraldehyde-3-phosphate-lyase (glycerone-phosphate-forming), EC 4.1.2.13
   D-fructofuranose 1,6-bisphosphate(4-) <-> D-glyceraldehyde 3-phosphate + glycerone phosphate  (intracellular)
   Genes: HMPREF0868_0441

2. ATP:glycerone phosphotransferase, EC 2.7.1.29
   H(+) + ADP + glycerone phosphate <-> ATP + glycerone  (intracellular)
   Genes: HMPREF0868_1137 or HMPREF0868_1138

3. 2-Phospho-D-glycerate 2,3-phosphomutase, EC 5.4.2.1, 5.4.2.4
   3-phospho-D-glycerate <-> 2-phospho-D-glycerate  (intracellular)
   Genes: HMPREF0868_0988

4. 2-phospho-D-glycerate hydro-lyase (phosphoenolpyruvate-forming), EC 4.2.1.11
   H2O + phosphoenolpyruvate <-> 2-phospho-D-glycerate  (intracellular)
   Genes: HMPREF0868_1604

5. ATP:D-fructose-6-phosphate 1-phosphotransferase, EC 2.7.1.11
   H(+) + D-fructofuranose 1,6-bisphosphate(4-) + ADP <-> ATP + beta-D-fructofuranose 6-phosphate(2-)  (intracellular)
   Genes: HMPREF0868_0847 or HMPREF0868_1133

6. D-Fructose-1,6-bisphosphate 1-phosphohydrolase, EC 3.1.3.11
   H2O + D-fructofuranose 1,6-bisphosphate(4-) <-> beta-D-fructofuranose 6-phosphate(2-) + phosphate  (intracellular)
   Genes: HMPREF0868_0847 or HMPREF0868_1133

7. acetyl-CoA:phosphate acetyltransferase, EC 2.3.1.8
   CoA + acetyl phosphate(2-) <-> acetyl-CoA(4-) + phosphate  (intracellular)
   Genes: HMPREF0868_1317

8. pyruvate:ferredoxin 2-oxidoreductase (CoA-acetylating), EC 1.2.7.-, 1.2.7.1
   H(+) + CO(2) + reduced ferredoxin + acetyl-CoA(4-) <-> CoA + oxidized ferredoxin + pyruvate  (intracellular)
   Genes: HMPREF0868_0894 or HMPREF0868_0613

9. ATP:pyruvate,water phosphotransferase, EC 2.7.9.2
   H2O + pyruvate + ATP <-> 2 H(+) + AMP + phosphoenolpyruvate + phosphate  (intracellular)
   Genes: HMPREF0868_0757

10. ATP:acetate phosphotransferase, EC 2.7.2.1, 2.7.2.15
   acetyl phosphate(2-) + ADP <-> acetate + ATP  (intracellular)
   Genes: HMPREF0868_1316